A KEGG organism pathway
Organism: Aeromonas hydrophila AH10 (Prokaryotes > Bacteria > other Gammaproteobacteria > Aeromonas)
Derived from the reference map by orthology, which does not show that the pathway is active here.

Genes
  VU14_10395: long-chain fatty acid--CoA ligase [K01897; EC 6.2.1.3]
  VU14_12760: AMP-dependent synthetase [K01897; EC 6.2.1.3]
  VU14_18895: long-chain fatty acid--CoA ligase [K01897; EC 6.2.1.3]
  nudC (VU14_18615): NADH pyrophosphatase [K03426; EC 3.6.1.22]
  VU14_15330: isocitrate dehydrogenase [K00031; EC 1.1.1.42]
  VU14_09775: hydroxymethylglutaryl-CoA lyase [K01640; EC 4.1.3.4]
  VU14_01685: catalase [K03781; EC 1.11.1.6]
  VU14_10550: catalase [K03781; EC 1.11.1.6]
  VU14_15500: superoxide dismutase [K04564; EC 1.15.1.1]
  VU14_19915: superoxide dismutase [K04564; EC 1.15.1.1]

Name of this pathway: Peroxisome - Aeromonas hydrophila AH10
KEGG pathway ahi04146
Class: Cellular Processes > Transport and catabolism
